Pyrimidine metabolism in Aeromonas salmonicida subsp. salmonicida A449
Subsystem of KBase model GCF_000196395.1, a genome-scale metabolic model of Aeromonas salmonicida subsp. salmonicida A449. It holds 59 reactions and 41 genes.
The model file names no subsystems; reactions are grouped by the subsystem or pathway that their identifiers have in BiGG, VMH, KEGG or MetaCyc, so a group may be only a fragment of its pathway.

- ATP + CMP + H+ <=> ADP + CDP in the cytosol. ATP:CMP phosphotransferase (EC 2.7.4.14, 2.7.4.25), encoded by ASA_RS08865.
- CDP + trdrd => H2O + dCDP + trdox in the cytosol. 2'-Deoxycytidine diphosphate:oxidized-thioredoxin 2'-oxidoreductase (EC 1.17.4.1), encoded by ASA_RS09745 or ASA_RS09750.
- ATP + dCDP <=> ADP + dCTP in the cytosol. ATP:dCDP phosphotransferase (EC 2.7.4.6), encoded by ASA_RS12995.
- dCTP + Cytidine <=> CMP + H+ + dCDP in the cytosol. dCTP:cytidine 5'-phosphotransferase (EC 2.7.1.48), encoded by ASA_RS10345.
- ATP + H+ + dCMP <=> ADP + dCDP in the cytosol. ATP:dCMP phosphotransferase (EC 2.7.4.14, 2.7.4.25), encoded by ASA_RS08865.
- Uridine + dCTP <=> H+ + UMP + dCDP in the cytosol. dCTP:uridine 5'-phosphotransferase (EC 2.7.1.48), encoded by ASA_RS10345.
- dATP + Uridine <=> H+ + UMP + dADP in the cytosol. dATP:uridine 5'-phosphotransferase (EC 2.7.1.48), encoded by ASA_RS10345.
- Uridine + TTP <=> H+ + UMP + dTDP in the cytosol. dTTP:uridine 5'-phosphotransferase (EC 2.7.1.48), encoded by ASA_RS10345.
- H2O + UMP => Phosphate + Uridine in the cytosol. Uridine 5'-monophosphate phosphohydrolase (EC 3.1.3.5), encoded by ASA_RS16355 and ASA_RS11835 and ASA_RS05935.
- UTP + Uridine <=> UDP + H+ + UMP in the cytosol. UTP:uridine 5'-phosphotransferase (EC 2.7.1.48), encoded by ASA_RS10345.
- dGTP + Uridine <=> H+ + UMP + dGDP in the cytosol. dGTP:uridine 5'-phosphotransferase (EC 2.7.1.48), encoded by ASA_RS10345.
- GTP + Uridine <=> GDP + H+ + UMP in the cytosol. GTP:uridine 5'-phosphotransferase (EC 2.7.1.48), encoded by ASA_RS10345.
- ATP + Uridine <=> ADP + H+ + UMP in the cytosol. ATP:uridine 5'-phosphotransferase (EC 2.7.1.48), encoded by ASA_RS10345.
- Uridine + dUTP <=> H+ + UMP + dUDP in the cytosol. dUTP:uridine 5'-phosphotransferase (EC 2.7.1.48), encoded by ASA_RS10345.
- ITP + Uridine <=> H+ + IDP + UMP in the cytosol. ITP:uridine 5'-phosphotransferase (EC 2.7.1.48), encoded by ASA_RS10345.
- ITP + Cytidine <=> CMP + H+ + IDP in the cytosol. ITP:cytidine 5'-phosphotransferase (EC 2.7.1.48), encoded by ASA_RS08865.
- ATP + H+ + UMP => ADP + UDP in the cytosol. ATP:UMP phosphotransferase (EC 2.7.4.14, 2.7.4.22, 2.7.4.4), no gene assigned.
- dUTP + Cytidine <=> CMP + H+ + dUDP in the cytosol. dUTP:cytidine 5'-phosphotransferase (EC 2.7.1.48), encoded by ASA_RS10345.
- ATP + dUDP <=> ADP + dUTP in the cytosol. ATP:dUDP phosphotransferase (EC 2.7.4.6), encoded by ASA_RS12995.
- H2O + dUTP => PPi + 2 H+ + dUMP in the cytosol. dUTP nucleotidohydrolase (EC 3.6.1.19, 3.6.1.23), encoded by ASA_RS20935.
- ATP + Deoxyuridine <=> ADP + H+ + dUMP in the cytosol. ATP:deoxyuridine 5'-phosphotransferase (EC 2.7.1.21), encoded by ASA_RS08940.
- H2O + dUMP => Phosphate + Deoxyuridine in the cytosol. 2'-Deoxyuridine 5'-monophosphate phosphohydrolase (EC 3.1.3.5), encoded by (ASA_RS11835 and ASA_RS16355 and ASA_RS05935) or ASA_RS17240.
- Phosphate + Deoxyuridine <=> Uracil + deoxyribose-1-phosphate in the cytosol. deoxyuridine:orthophosphate 2-deoxy-D-ribosyltransferase (EC 2.4.2.1, 2.4.2.23, 2.4.2.3), encoded by ASA_RS15080 and ASA_RS18125 and ASA_RS00725.
- Uracil + ribose-5-phosphate => H2O + Pseudouridine 5'-phosphate in the cytosol. uracil hydro-lyase (adding D-ribose 5-phosphate;pseudouridine-5'-phosphate-forming) (EC 3.2.-.-, 4.2.1.70), encoded by (ASA_RS05155 and ASA_RS12660) or (ASA_RS10320 and ASA_RS17030 and ASA_RS12610 and ASA_RS07070 and ASA_RS07170 and ASA_RS07455 and ASA_RS01335 and ASA_RS14465).
- Uracil + PRPP => PPi + H+ + UMP in the cytosol. UMP:diphosphate phospho-alpha-D-ribosyltransferase (EC 2.4.2.9), encoded by ASA_RS07610.
- Phosphate + Uridine <=> Uracil + Ribose 1-phosphate in the cytosol. Uridine:phosphate alpha-D-ribosyltransferase (EC 2.4.2.2, 2.4.2.3), encoded by ASA_RS14470.
- Phosphate + Thymidine <=> Thymine + deoxyribose-1-phosphate in the cytosol. thymidine:phosphate deoxy-alpha-D-ribosyltransferase (EC 2.4.2.2, 2.4.2.4), encoded by ASA_RS18135.
- 5-10-Methylenetetrahydrofolate + dUMP => dTMP + Dihydrofolate in the cytosol. 5,10-Methylenetetrahydrofolate:dUMP C-methyltransferase (EC 2.1.1.45), encoded by ASA_RS03480.
- H2O + dTMP => Phosphate + Thymidine in the cytosol. Thymidylate 5'-phosphohydrolase (EC 3.1.3.35, 3.1.3.5), encoded by ASA_RS11835 and ASA_RS16355 and ASA_RS05935.
- ATP + Thymidine <=> ADP + H+ + dTMP in the cytosol. ATP:thymidine 5'-phosphotransferase (EC 2.7.1.21), encoded by ASA_RS08940.
- ATP + H+ + dTMP => ADP + dTDP in the cytosol. ATP:dTMP phosphotransferase (EC 2.7.4.12, 2.7.4.13, 2.7.4.9), no gene assigned.
- TTP + Cytidine <=> CMP + H+ + dTDP in the cytosol. dTTP:cytidine 5'-phosphotransferase (EC 2.7.1.48), encoded by ASA_RS10345.
- ATP + dTDP <=> ADP + TTP in the cytosol. ATP:dTDP phosphotransferase (EC 2.7.4.6), encoded by ASA_RS12995.
- dGTP + Cytidine <=> CMP + H+ + dGDP in the cytosol. dGTP:cytidine 5'-phosphotransferase (EC 2.7.1.48), encoded by ASA_RS10345.
- dATP + Cytidine <=> CMP + H+ + dADP in the cytosol. dATP:cytidine 5'-phosphotransferase (EC 2.7.1.48), encoded by ASA_RS10345.
- H2O + H+ + dCTP => NH3 + dUTP in the cytosol. dCTP aminohydrolase (EC 3.5.4.13), encoded by ASA_RS10340.
- NADPH + H+ + trdox <=> NADP + trdrd in the cytosol. NADPH:oxidized-thioredoxin oxidoreductase (EC 1.6.4.5, 1.8.1.9), encoded by ASA_RS12210.
- CTP + trdrd => H2O + dCTP + trdox in the cytosol. 2'-Deoxyuridine 5'-triphosphate:oxydized-thioredoxin 2'-oxidoreductase (EC 1.17.4.2), encoded by ASA_RS06210.
- UTP + trdrd => H2O + dUTP + trdox in the cytosol. 2'-Deoxyuridine 5'-triphosphate:oxydized-thioredoxin 2'-oxidoreductase (EC 1.17.4.2), encoded by ASA_RS06210.
- UDP + trdrd => H2O + dUDP + trdox in the cytosol. 2'-Deoxyuridine 5'-diphosphate:oxidized-thioredoxin 2'-oxidoreductase (EC 1.17.4.1), encoded by ASA_RS09745 or ASA_RS09750.
- ATP + CDP <=> ADP + CTP in the cytosol. ATP:CDP phosphotransferase (EC 2.7.4.6), encoded by ASA_RS12995.
- ATP + NH3 + UTP <=> ADP + Phosphate + CTP + 2 H+ in the cytosol. UTP:ammonia ligase(ADP-forming) (EC 6.3.4.2), encoded by ASA_RS17270.
- H2O + CTP + H+ => NH3 + UTP in the cytosol. CTP aminohydrolase (EC 3.5.4.13), encoded by ASA_RS10340.
- H2O + ATP + L-Glutamine + UTP => ADP + Phosphate + L-Glutamate + CTP + 2 H+ in the cytosol. UTP:L-glutamine amido-ligase (ADP-forming) (EC 6.3.4.2), encoded by ASA_RS17270.
- UTP + Cytidine <=> UDP + CMP + H+ in the cytosol. UTP:cytidine 5'-phosphotransferase (EC 2.7.1.48), encoded by ASA_RS10345.
- ATP + UDP <=> ADP + UTP in the cytosol. ATP:UDP phosphotransferase (EC 2.7.4.6), encoded by ASA_RS12995.
- H2O + dCMP => Phosphate + Deoxycytidine in the cytosol. 2'-Deoxycytidine 5'-monophosphate phosphohydrolase (EC 3.1.3.-, 3.1.3.5), encoded by ASA_RS16355 and ASA_RS11835 and ASA_RS05935.
- H2O + H+ + Deoxycytidine => NH3 + Deoxyuridine in the cytosol. Deoxycytidine aminohydrolase (EC 3.5.4.14, 3.5.4.5), encoded by ASA_RS12060.
- PRPP + Orotate => PPi + H+ + Orotidylic acid in the cytosol. Orotidine-5'-phosphate:diphosphate phospho-alpha-D-ribosyl-transferase (EC 2.4.2.10), encoded by ASA_RS00655.
- H+ + Orotidylic acid => CO2 + UMP in the cytosol. orotidine-5'-phosphate carboxy-lyase (UMP-forming) (EC 4.1.1.23), encoded by ASA_RS08890.
- H2O + S-Dihydroorotate <=> H+ + N-Carbamoyl-L-aspartate in the cytosol. (S)-Dihydroorotate amidohydrolase (EC 3.5.2.3), encoded by ASA_RS08580.
- H2O + 2',3'-Cyclic CMP => H+ + 3'-CMP in the cytosol. 2',3'-Cyclic CMP 3'-nucleotidohydrolase (EC 3.1.4.16), encoded by ASA_RS18675.
- H2O + CMP => Phosphate + Cytidine in the cytosol. Cytidine-5'-monophosphate phosphohydrolase (EC 3.1.3.5, 3.1.3.91), encoded by ASA_RS16355 and ASA_RS11835 and ASA_RS05935.
- GTP + Cytidine <=> GDP + CMP + H+ in the cytosol. GTP:cytidine 5'-phosphotransferase (EC 2.7.1.-, 2.7.1.48), encoded by ASA_RS10345.
- ATP + Cytidine <=> ADP + CMP + H+ in the cytosol. ATP:cytidine 5'-phosphotransferase (EC 2.7.1.-, 2.7.1.213, 2.7.1.48), encoded by ASA_RS10345.
- H2O + H+ + Cytidine => NH3 + Uridine in the cytosol. Cytidine aminohydrolase (EC 3.5.4.5), encoded by ASA_RS12060.
- H2O + 2',3'-Cyclic UMP => H+ + 3'-UMP in the cytosol. 2',3'-Cyclic UMP 3'-nucleotidohydrolase (EC 3.1.4.16), encoded by ASA_RS18675.
- H2O + 2 ATP + L-Glutamine + H2CO3 => 2 ADP + Phosphate + L-Glutamate + 2 H+ + Carbamoylphosphate in the cytosol. hydrogen-carbonate:L-glutamine amido-ligase (ADP-forming, carbamate-phosphorylating) (EC 6.3.5.5), encoded by ASA_RS08260 and ASA_RS08255.
- L-Aspartate + Carbamoylphosphate => Phosphate + H+ + N-Carbamoyl-L-aspartate in the cytosol. Carbamoyl-phosphate:L-aspartate carbamoyltransferase (EC 2.1.3.2), encoded by ASA_RS01255 or ASA_RS01250.

Genes: ASA_RS08865, ASA_RS12995, ASA_RS10345, ASA_RS16355, ASA_RS11835, ASA_RS05935, ASA_RS06210, ASA_RS08890, ASA_RS00655, ASA_RS08580, ASA_RS18675, ASA_RS18135, ASA_RS08940, ASA_RS05155, ASA_RS12660, ASA_RS10320, ASA_RS17030, ASA_RS12610, ASA_RS07070, ASA_RS07170, ASA_RS07455, ASA_RS01335, ASA_RS14465, ASA_RS07610, ASA_RS17270, ASA_RS01255, ASA_RS01250, ASA_RS10340, ASA_RS08260, ASA_RS08255, ASA_RS14470, ASA_RS12060, ASA_RS09745, ASA_RS09750, ASA_RS17240, ASA_RS15080, ASA_RS18125, ASA_RS00725, ASA_RS20935, ASA_RS12210, ASA_RS03480